One subsystem of Path2Models BMID000000141613, a genome-scale metabolic model of Thermoanaerobacter wiegelii Rt8.B1: 26 reactions and 21 genes.
The model assigns no subsystems; reactions are grouped by the KEGG pathway of their KEGG reaction, so a group may be only a fragment of its pathway. Arrows are two-way because the pipeline did not curate directions.

1. ATP:L-aspartate 4-phosphotransferase, EC 2.7.2.4
   ATP + L-aspartate(1-) <-> 4-phosphonato-L-aspartic acid(2-) + ADP  (intracellular)
   Genes: Thewi_1338

2. L-Aspartate-4-semialdehyde:NADP+ oxidoreductase (phosphorylating), EC 1.2.1.11
   H(+) + 4-phosphonato-L-aspartic acid(2-) + NADPH <-> L-aspartate 4-semialdehyde + NADP(+) + phosphate  (intracellular)
   Genes: Thewi_0917

3. L-Homoserine:NAD+ oxidoreductase, EC 1.1.1.3
   H(+) + NADH(2-) + L-aspartate 4-semialdehyde <-> L-homoserine zwitterion + NAD(+)  (intracellular)
   Genes: Thewi_2051 or Thewi_2607

4. L-homoserine:NADP+ oxidoreductase, EC 1.1.1.3
   H(+) + L-aspartate 4-semialdehyde + NADPH <-> L-homoserine zwitterion + NADP(+)  (intracellular)
   Genes: Thewi_2051 or Thewi_2607

5. Acetyl-CoA:L-homoserine O-acetyltransferase, EC 2.3.1.31
   CoA + O-acetyl-L-homoserine zwitterion <-> acetyl-CoA(4-) + L-homoserine zwitterion  (intracellular)
   Genes: Thewi_2049

6. acetyl-CoA:L-serine O-acetyltransferase, EC 2.3.1.30
   CoA + O-acetyl-L-serine zwitterion <-> acetyl-CoA(4-) + L-serine  (intracellular)
   Genes: Thewi_2277

7. L-Serine hydro-lyase, EC 4.3.1.17
   2-aminoacrylic acid + H2O <-> L-serine  (intracellular)
   Genes: Thewi_1102 or Thewi_1103

8. 3-Mercaptolactate:NAD+ oxidoreductase, EC 1.1.1.27
   H(+) + NADH(2-) + 3-mercaptopyruvate <-> NAD(+) + 3-Mercaptolactate  (intracellular)
   Genes: Thewi_0277

9. 5-Methylthio-5-deoxy-D-ribose-1-phosphate ketol-isomerase, EC 5.3.1.23
   S-methyl-5-thio-alpha-D-ribose 1-phosphate(2-) <-> S-methyl-5-thio-D-ribulose 1-phosphate(2-)  (intracellular)
   Genes: Thewi_1528

10. S-methyl-5'-thioadenosine:phosphate S-methyl-5-thio-alpha-D-ribosyl-transferase, EC 2.4.2.28
   adenine + S-methyl-5-thio-alpha-D-ribose 1-phosphate(2-) <-> 5'-S-methyl-5'-thioadenosine + phosphate  (intracellular)
   Genes: Thewi_1527

11. S-adenosylmethioninamine:putrescine 3-aminopropyltransferase, EC 2.5.1.16
   H(+) + spermidine(3+) + 5'-S-methyl-5'-thioadenosine <-> putrescine + S-adenosylmethioninaminium  (intracellular)
   Genes: Thewi_1288

12. S-adenosyl-L-methionine carboxy-lyase [(5-deoxy-5-adenosyl)(3-aminopropyl)methylsulfonium-forming], EC 4.1.1.50
   H(+) + S-adenosyl-L-methionine <-> CO(2) + S-adenosylmethioninaminium  (intracellular)
   Genes: Thewi_1310

13. S-adenosylmethioninamine:spermidine 3-aminopropyltransferase, EC 2.5.1.16, 2.5.1.22
   H(+) + 5'-S-methyl-5'-thioadenosine + spermine(4+) <-> spermidine(3+) + S-adenosylmethioninaminium  (intracellular)
   Genes: Thewi_1288

14. L-cysteate:2-oxoglutarate aminotransferase, EC 2.6.1.1
   2-oxoglutarate + L-cysteate(1-) <-> 3-sulfonatopyruvate(2-) + L-glutamate  (intracellular)
   Genes: Thewi_1323

15. 3-sulfino-L-alanine:2-oxoglutarate aminotransferase, EC 2.6.1.-, 2.6.1.1
   2-oxoglutarate + 3-sulfino-L-alanine <-> 3-sulfinyl-pyruvate + L-glutamate  (intracellular)
   Genes: Thewi_1323

16. L-Cysteine:2-oxoglutarate aminotransferase, EC 2.6.1.1, 2.6.1.3
   2-oxoglutarate + L-cysteine zwitterion <-> 3-mercaptopyruvate + L-glutamate  (intracellular)
   Genes: Thewi_1323

17. L-cysteine:2-oxoglutarate aminotransferase, EC 2.6.1.1
   2-oxoglutarate + L-cysteine zwitterion <-> 3-mercaptopyruvate + glutamate(1-)  (intracellular)
   Genes: Thewi_1323

18. O-acetyl-L-homoserine acetate-lyase (L-homocysteine forming), EC 2.5.1.49
   H(+) + thioredoxin + trioxidosulfanidosulfate(1-) + O-acetyl-L-homoserine zwitterion <-> homocysteine zwitterion + thioredoxin disulfide + acetate + HSO(3)(-)  (intracellular)
   Genes: Thewi_2050

19. O3-acetyl-L-serine:hydrogen-sulfide 2-amino-2-carboxyethyltransferase, EC 2.5.1.47, 2.5.1.49, 2.5.1.65, 4.2.99.8
   acetate + L-cysteine zwitterion <-> O-acetyl-L-serine zwitterion + hydrogen sulfide  (intracellular)
   Genes: Thewi_1150 or Thewi_1817

20. O-acetyl-L-homoserine:hydrogen sulfide S-(3-amino-3-carboxypropyl)transferase, EC 2.5.1.49, 4.2.99.10, 4.2.99.8
   O-acetyl-L-homoserine zwitterion + hydrogen sulfide <-> homocysteine zwitterion + acetate  (intracellular)
   Genes: Thewi_2050

21. 5-Methyltetrahydrofolate:L-homocysteine S-methyltransferase, EC 2.1.1.13, 2.1.1.14
   L-methionine zwitterion + (6S)-5,6,7,8-tetrahydrofolate <-> homocysteine zwitterion + 5-methyltetrahydrofolate(2-)  (intracellular)
   Genes: Thewi_1765

22. S-Adenosyl-L-methionine:L-homocysteine S-methyltransferase, EC 2.1.1.-, 2.1.1.10
   H(+) + S-adenosyl-L-homocysteine + L-methionine zwitterion <-> homocysteine zwitterion + S-adenosyl-L-methionine  (intracellular)
   Genes: Thewi_1765

23. ATP:L-methionine S-adenosyltransferase, EC 2.5.1.6
   H2O + ATP + L-methionine zwitterion <-> diphosphate(3-) + S-adenosyl-L-methionine + phosphate  (intracellular)
   Genes: Thewi_0557

24. Trimethylaminoacetate:L-homosysteine S-methyltransferase, EC 2.1.1.5
   homocysteine zwitterion + betaine <-> N,N-dimethylglycine zwitterion + L-methionine zwitterion  (intracellular)
   Genes: Thewi_1765

25. L-methionine methanethiol-lyase (deaminating;2-oxobutanoate-forming), EC 4.4.1.11
   H2O + L-methionine zwitterion <-> NH4(+) + 2-oxobutanoate + methanethiol  (intracellular)
   Genes: Thewi_1511 or Thewi_1526

26. 5-Methyltetrahydropteroyltri-L-glutamate:L-homocysteine S-methyltransferase, EC 2.1.1.14
   homocysteine zwitterion + 5-methyltetrahydropteroyltri-L-glutamate(4-) <-> tetrahydropteroyltri-L-glutamate(4-) + L-methionine zwitterion  (intracellular)
   Genes: Thewi_1765

Subsystem: Cysteine and methionine metabolism